Cardiolipin Biosynthesis CL(14:1(9Z)/16:0/18:0/20:4(5Z,8Z,11Z,14Z)) (SMP0097241, PW098264)

Organism: Drosophila melanogaster
Category: Metabolic

Summary:
Cardiolipin (CL) is an important component of the inner mitochondrial membrane where it constitutes about 20% of the total lipid composition. It is essential for the optimal function of numerous enzymes that are involved in mitochondrial energy metabolism (Wikipedia). Cardiolipin biosynthesis occurs mainly in the mitochondria, but there also exists an alternative synthesis route for CDP-diacylglycerol that takes place in the endoplasmic reticulum. This second route may supplement this pathway. All membrane-localized enzymes are coloured dark green in the image. First, dihydroxyacetone phosphate (or glycerone phosphate) from glycolysis is used by the cytosolic enzyme glycerol-3-phosphate dehydrogenase [NAD(+)] to synthesize sn-glycerol 3-phosphate. Second, the mitochondrial outer membrane enzyme glycerol-3-phosphate acyltransferase esterifies an acyl-group to the sn-1 position of sn-glycerol 3-phosphate to form 1-acyl-sn-glycerol 3-phosphate (lysophosphatidic acid or LPA). Third, the enzyme 1-acyl-sn-glycerol-3-phosphate acyltransferase converts LPA into phosphatidic acid (PA or 1,2-diacyl-sn-glycerol 3-phosphate) by esterifying an acyl-group to the sn-2 position of the glycerol backbone. PA is then transferred to the inner mitochondrial membrane to continue cardiolipin synthesis. Fourth, magnesium-dependent phosphatidate cytidylyltransferase catalyzes the conversion of PA into CDP-diacylglycerol. Fifth, CDP-diacylglycerol--glycerol-3-phosphate 3-phosphatidyltransferase synthesizes phosphatidylglycerophosphate (PGP). Sixth, phosphatidylglycerophosphatase and protein-tyrosine phosphatase dephosphorylates PGP to form phosphatidylglycerol (PG). Last, cardiolipin synthase catalyzes the synthesis of cardiolipin by transferring a phosphatidyl group from a second CDP-diacylglycerol to PG. It requires a divalent metal cation cofactor.

Steps:
1. NADH + Dihydroxyacetone phosphate + Hydrogen Ion => NAD + Glycerol 3-phosphate; catalyst: Glycerol-3-phosphate dehydrogenase [NAD(+)], cytoplasmic (Gpdh)
2. Myristoleoyl-CoA + Glycerol 3-phosphate => Coenzyme A + LPA(14:1(9Z)/0:0); catalyst: BcDNA.GH07066 (mino)
3. Palmityl-CoA + LPA(14:1(9Z)/0:0) => Coenzyme A + PA(14:1(9Z)/16:0); catalyst: 1-acyl-sn-glycerol-3-phosphate acyltransferase (Agpat1)
4. Transport: PA(14:1(9Z)/16:0) [Mitochondrial Outer Membrane] => PA(14:1(9Z)/16:0) [Mitochondrial Inner Membrane]
5. Cytidine triphosphate + PA(14:1(9Z)/16:0) => Pyrophosphate + CDP-DG(14:1(9Z)/16:0); catalyst: Phosphatidate cytidylyltransferase (CdsA-RA); EC 2.7.7.41
6. CDP-DG(14:1(9Z)/16:0) + Glycerol 3-phosphate => Cytidine monophosphate + PGP(14:1(9Z)/16:0); catalyst: CDP-diacylglycerol--glycerol-3-phosphate 3-phosphatidyltransferase (PL D); EC 2.7.8.5
7. Water + PGP(14:1(9Z)/16:0) => PG(14:1(9Z)/16:0) + Phosphate; catalyst: Phosphatidylglycerophosphatase and protein-tyrosine phosphatase 1 (PTPMT1)
8. CDP-DG(18:0/20:4(5Z,8Z,11Z,14Z)) + PG(14:1(9Z)/16:0) => Cytidine monophosphate + CL(14:1(9Z)/16:0/18:0/20:4(5Z,8Z,11Z,14Z)); catalyst: Probable cardiolipin synthase (CMP-forming) (CLS)

Linked pathways:
Glycolysis via Dihydroxyacetone phosphate

Proteins:
Phosphatidate cytidylyltransferase (CdsA-RA, B6IDT4); BcDNA.GH07066 (mino, Q9Y137); 1-acyl-sn-glycerol-3-phosphate acyltransferase (Agpat1, Q9VYJ4); Glycerol-3-phosphate dehydrogenase [NAD(+)], cytoplasmic (Gpdh, Q9VML0); CDP-diacylglycerol--glycerol-3-phosphate 3-phosphatidyltransferase (PL D, Q9VE36); Phosphatidylglycerophosphatase and protein-tyrosine phosphatase 1 (PTPMT1, Q9VCI6); Probable cardiolipin synthase (CMP-forming) (CLS, Q9VBN4)

Metabolites:
CDP-DG(14:1(9Z)/16:0); CDP-DG(18:0/20:4(5Z,8Z,11Z,14Z)); CL(14:1(9Z)/16:0/18:0/20:4(5Z,8Z,11Z,14Z)); Coenzyme A; Cytidine monophosphate; Cytidine triphosphate; Dihydroxyacetone phosphate; Glycerol 3-phosphate; Hydrogen Ion; LPA(14:1(9Z)/0:0); Myristoleoyl-CoA; NAD; NADH; PA(14:1(9Z)/16:0); PG(14:1(9Z)/16:0); PGP(14:1(9Z)/16:0); Palmityl-CoA; Phosphate; Pyrophosphate; Water